One subsystem of SRR9220156.asm1 (Gibbons-Lab/2021_microbiome_course_data), a genome-scale metabolic model of an organism or community that the file does not name: 221 reactions and 260 genes (part 2 of 2).
The model file names no subsystems; reactions are grouped by the subsystem or pathway that their identifiers have in BiGG, VMH, KEGG or MetaCyc, so a group may be only a fragment of its pathway.

114. Tripeptide transport
   ATP [cytosol] + H2O [cytosol] + Lysine-glutamine-glycine tripeptide [extracellular space] → ADP [cytosol] + H+ [cytosol] + Lysine-glutamine-glycine tripeptide [cytosol] + Phosphate [cytosol]
   Genes: k141_213_62

115. L lysine transport out via proton antiport reversible
   H+ [extracellular space] + L-Lysine [cytosol] → H+ [cytosol] + L-Lysine [extracellular space]
   Genes: k141_123_56 or k141_94_1

116. MALTHPabc
   ATP [cytosol] + H2O [cytosol] + Maltoheptaose [extracellular space] → ADP [cytosol] + H+ [cytosol] + Maltoheptaose [cytosol] + Phosphate [cytosol]
   Genes: k141_218_8 and k141_246_64

117. Maltohexaose transport via ABC system
   ATP [cytosol] + H2O [cytosol] + Maltohexaose [extracellular space] → ADP [cytosol] + H+ [cytosol] + Maltohexaose [cytosol] + Phosphate [cytosol]
   Genes: k141_218_8 and k141_218_9 and k141_246_64

118. Maltotriose transport via ABC system, EC 3.6.3
   ATP [cytosol] + H2O [cytosol] + Maltotriose [extracellular space] → ADP [cytosol] + H+ [cytosol] + Maltotriose [cytosol] + Phosphate [cytosol]
   Genes: (k141_218_10 and k141_218_8) or (k141_218_10 and k141_218_8 and k141_218_9) or (k141_218_8 and k141_218_9 and k141_246_64)

119. Maltose transport via ABC system, EC 3.6.3.19
   ATP [cytosol] + H2O [cytosol] + Maltose [extracellular space] → ADP [cytosol] + H+ [cytosol] + Maltose [cytosol] + Phosphate [cytosol]
   Genes: k141_211_109 or k141_218_8 or k141_246_64 or (k141_211_109 and k141_218_9) or (k141_218_10 and k141_218_8) or (k141_218_8 and k141_218_9) or (k141_218_8 and k141_246_64) or (k141_211_108 and k141_211_110 and k141_218_8) or (k141_218_10 and k141_218_8 and k141_218_9)

120. Maltose transport via PEP:Pyr PTS
   Maltose [extracellular space] + Phosphoenolpyruvate [cytosol] → Maltose 6'-phosphate [cytosol] + Pyruvate [cytosol]
   Genes: (k141_142_40 and k141_282_14) or (k141_282_15 and k141_283_59) or (k141_207_44 and k141_213_76 and k141_282_14)

121. L malate reversible transport via proton symport
   H+ [extracellular space] + L-Malate [extracellular space] → H+ [cytosol] + L-Malate [cytosol]
   Genes: k141_288_8 or k141_48_63 or k141_72_10

122. Namalate symporter
   L-Malate [extracellular space] + Sodium [extracellular space] → L-Malate [cytosol] + Sodium [cytosol]
   Genes: k141_72_10

123. Na+/malate symporter
   L-Malate [extracellular space] + Sodium [extracellular space] → L-Malate [periplasm] + Sodium [periplasm]
   Genes: k141_206_110

124. D-mannose transport via PEP:Pyr PTS
   D-Mannose [extracellular space] + Phosphoenolpyruvate [cytosol] → D-Mannose 6-phosphate [cytosol] + Pyruvate [cytosol]
   Genes: (k141_197_23 and k141_282_14) or (k141_20_9 and k141_93_38) or (k141_242_3 and k141_9_55) or (k141_282_14 and k141_72_124) or (k141_282_14 and k141_72_125) or (k141_282_14 and k141_72_126) or (k141_72_126 and k141_93_36) or (k141_197_23 and k141_207_44 and k141_282_14) or (k141_198_11 and k141_63_19 and k141_9_55) or (k141_20_7 and k141_20_8 and k141_20_9) or (k141_20_7 and k141_20_8 and k141_39_2 and k141_93_35) or (k141_39_3 and k141_72_124 and k141_72_126 and k141_93_36)

125. Melibiose transport via ABC system (import)
   ATP [cytosol] + H2O [cytosol] + Melibiose [extracellular space] → ADP [cytosol] + H+ [cytosol] + Melibiose [cytosol] + Phosphate [cytosol]
   Genes: k141_218_10 and k141_218_8 and k141_218_9

126. D-methionine transport via ABC system
   ATP [cytosol] + H2O [cytosol] + D-Methionine [extracellular space] → ADP [cytosol] + H+ [cytosol] + D-Methionine [cytosol] + Phosphate [cytosol]
   Genes: (k141_143_14 and k141_143_15) or (k141_110_122 and k141_210_14 and k141_210_15) or (k141_142_6 and k141_143_14 and k141_143_15) or (k141_143_13 and k141_143_14 and k141_143_15)

127. L-Methionine S-oxide transport via ABC system
   ATP [cytosol] + H2O [cytosol] + L-Methionine Sulfoxide [extracellular space] → ADP [cytosol] + H+ [cytosol] + L-Methionine Sulfoxide [cytosol] + Phosphate [cytosol]
   Genes: k141_143_14 or (k141_143_13 and k141_143_14)

128. L-Methionine R-oxide transport via ABC system
   ATP [cytosol] + H2O [cytosol] + L-methionine-R-sulfoxide [extracellular space] → ADP [cytosol] + H+ [cytosol] + L-methionine-R-sulfoxide [cytosol] + Phosphate [cytosol]
   Genes: k141_143_14 or (k141_143_13 and k141_143_14)

129. L methionine R oxide transport via ABC system
   ATP [cytosol] + H2O [cytosol] + L methionine R oxide [extracellular space] → ADP [cytosol] + H+ [cytosol] + L methionine R oxide [cytosol] + Phosphate [cytosol]
   Genes: (k141_110_122 and k141_210_14 and k141_210_15) or (k141_143_13 and k141_143_14 and k141_143_15)

130. L methionine S oxide transport via ABC system
   ATP [cytosol] + H2O [cytosol] + L Methionine S oxide [extracellular space] → ADP [cytosol] + H+ [cytosol] + L Methionine S oxide [cytosol] + Phosphate [cytosol]
   Genes: (k141_110_122 and k141_210_14 and k141_210_15) or (k141_143_13 and k141_143_14 and k141_143_15)

131. L-methionine transport via ABC system
   ATP [cytosol] + H2O [cytosol] + L-Methionine [extracellular space] → ADP [cytosol] + H+ [cytosol] + L-Methionine [cytosol] + Phosphate [cytosol]
   Genes: k141_143_14 or k141_206_72 or k141_207_177 or k141_210_14 or k141_210_15 or (k141_143_13 and k141_143_14) or (k141_143_14 and k141_143_15) or (k141_110_122 and k141_210_14 and k141_210_15) or (k141_142_6 and k141_143_14 and k141_143_15) or (k141_143_13 and k141_143_14 and k141_143_15)

132. Mannitol transport via PEP:Pyr PTS
   D-Mannitol [extracellular space] + Phosphoenolpyruvate [cytosol] → D-Mannitol 1-phosphate [cytosol] + Pyruvate [cytosol]
   Genes: (k141_211_164 and k141_216_5) or (k141_216_5 and k141_282_14) or (k141_211_164 and k141_216_5 and k141_282_14 and k141_287_2)

133. Methanesulfonate transport via ABC system
   ATP [cytosol] + H2O [cytosol] + Methanesulfonate [extracellular space] → ADP [cytosol] + H+ [cytosol] + Methanesulfonate [cytosol] + Phosphate [cytosol]
   Genes: k141_149_26 and k141_224_21

134. NADH: quinone oxidoreductas, NQR-type
   4 H+ [cytosol] + Sodium [cytosol] + NADH [cytosol] + Ubiquinone-8 [cytosol] → 3 H+ [periplasm] + Sodium [periplasm] + NAD+ [cytosol] + Ubiquinol-8 [cytosol]
   Genes: k141_213_65

135. Sodium proton antiporter (H:NA is 2)
   2 H+ [extracellular space] + Sodium [cytosol] → 2 H+ [cytosol] + Sodium [extracellular space]
   Genes: k141_110_90 or k141_211_13 or (k141_110_118 and k141_211_13)

136. Nitrate transport in via proton symport
   H+ [extracellular space] + Nitrate [extracellular space] → H+ [cytosol] + Nitrate [cytosol]
   Genes: k141_140_35 or k141_43_12

137. Octadecanoate transport via proton symport
   H+ [periplasm] + Octadecanoate (n-C18:0) [periplasm] → H+ [cytosol] + Octadecanoate (n-C18:0) [cytosol]
   Genes: k141_113_14

138. Octadecenoate transport via proton symport
   H+ [periplasm] + Octadecenoate (n-C18:1) [periplasm] → H+ [cytosol] + Octadecenoate (n-C18:1) [cytosol]
   Genes: k141_113_14

139. L phenylalanine reversible transport via proton symport
   H+ [extracellular space] + L-Phenylalanine [extracellular space] → H+ [cytosol] + L-Phenylalanine [cytosol]
   Genes: k141_24_12 or k141_285_2

140. Phosphate transport via ABC system, EC 3.6.3.27
   ATP [cytosol] + H2O [cytosol] + Phosphate [extracellular space] → ADP [cytosol] + H+ [cytosol] + 2 Phosphate [cytosol]
   Genes: k141_128_2 or k141_211_85 or k141_222_24 or k141_222_25 or k141_222_26 or (k141_206_71 and k141_222_26) or (k141_222_24 and k141_222_26) or (k141_222_25 and k141_222_26) or (k141_211_85 and k141_211_86 and k141_222_26) or (k141_211_86 and k141_222_24 and k141_222_26) or (k141_222_24 and k141_222_25 and k141_222_26)

141. Phosphate transport in/out via three Na+ symporter
   3 Sodium [extracellular space] + Phosphate [extracellular space] → 3 Sodium [cytosol] + Phosphate [cytosol]
   Genes: k141_166_2

142. Diphosphate transport in via ABC system
   ATP [cytosol] + H2O [cytosol] + Diphosphate [extracellular space] → ADP [cytosol] + H+ [cytosol] + Phosphate [cytosol] + Diphosphate [cytosol]
   Genes: k141_211_85 and k141_211_86 and k141_222_26

143. Diphosphate transporter,
   H+ [extracellular space] + Diphosphate [extracellular space] → H+ [cytosol] + Diphosphate [cytosol]
   Genes: k141_128_2

144. Tripeptide Opp3 transport
   ATP [cytosol] + H2O [cytosol] + Proline-histidine-glutamine tripeptide [extracellular space] → ADP [cytosol] + H+ [cytosol] + Phosphate [cytosol] + Proline-histidine-glutamine tripeptide [cytosol]
   Genes: k141_206_49 and k141_78_40 and k141_78_41 and k141_78_42 and k141_78_43

145. L-proline transport via ABC system
   ATP [cytosol] + H2O [cytosol] + L-Proline [extracellular space] → ADP [cytosol] + H+ [cytosol] + Phosphate [cytosol] + L-Proline [cytosol]
   Genes: k141_206_72 or k141_207_177 or k141_210_14 or k141_210_15 or k141_238_18 or k141_54_14 or (k141_251_22 and k141_251_23) or (k141_54_13 and k141_54_14)

146. Putrescine transport via ABC system, EC 3.6.3.31
   ATP [cytosol] + H2O [cytosol] + Putrescine [extracellular space] → ADP [cytosol] + H+ [cytosol] + Phosphate [cytosol] + Putrescine [cytosol]
   Genes: k141_120_30 or k141_206_21 or k141_207_19 or (k141_207_19 and k141_207_21 and k141_207_22) or (k141_206_19 and k141_206_20 and k141_206_21 and k141_207_22) or (k141_206_20 and k141_207_19 and k141_207_21 and k141_207_22) or (k141_206_22 and k141_207_19 and k141_207_20 and k141_207_21)

147. Agmatine/putrescine antiporter (periplasm)
   Agmatine [periplasm] + Putrescine [cytosol] ⇌ Agmatine [cytosol] + Putrescine [periplasm]
   Genes: k141_158_6

148. Riboflavin transport in via proton symport
   H+ [extracellular space] + Riboflavin C17H20N4O6 [extracellular space] → H+ [cytosol] + Riboflavin C17H20N4O6 [cytosol]
   Genes: k141_235_9

149. L-rhamnose transport (ATP-dependent)
   ATP [cytosol] + H2O [cytosol] + L-Rhamnose [extracellular space] → ADP [cytosol] + H+ [cytosol] + Phosphate [cytosol] + L-Rhamnose [cytosol]
   Genes: k141_275_30 and k141_275_31 and k141_78_41

150. Salicin transport via PEP:Pyr PTS
   Phosphoenolpyruvate [cytosol] + Salicin [extracellular space] → Pyruvate [cytosol] + Salicin 6-phosphate [cytosol]
   Genes: k141_282_14 or (k141_282_14 and k141_59_21)

151. SALCt
   Salicylate [extracellular space] ⇌ Salicylate [cytosol]

152. Tripeptide transport
   ATP [cytosol] + H2O [cytosol] + Serine-glutamine-glycine tripeptide [extracellular space] → ADP [cytosol] + H+ [cytosol] + Phosphate [cytosol] + Serine-glutamine-glycine tripeptide [cytosol]
   Genes: k141_213_62 or (k141_206_49 and k141_78_40 and k141_78_41 and k141_78_42 and k141_78_43)

153. L-serine transport via ABC system (periplasm)
   ATP [cytosol] + H2O [cytosol] + L-Serine [periplasm] → ADP [cytosol] + H+ [cytosol] + Phosphate [cytosol] + L-Serine [cytosol]
   Genes: k141_211_113 and k141_211_114 and k141_211_115

154. L serine reversible transport via proton symport
   H+ [extracellular space] + L-Serine [extracellular space] → H+ [cytosol] + L-Serine [cytosol]
   Genes: k141_123_31 or k141_201_24 or k141_24_12 or k141_283_80

155. SKMt2
   H+ [extracellular space] + Shikimate [extracellular space] → H+ [cytosol] + Shikimate [cytosol]
   Genes: k141_288_3

156. Siderophore Mediated Iron Acquisition: Staphyloferrin B transport via ABC
   ATP [cytosol] + H2O [cytosol] + Iron bound extracellular staphyloferrin A [extracellular space] → ADP [cytosol] + Fe2+ [cytosol] + H+ [cytosol] + Phosphate [cytosol] + Staphyloferrin A [cytosol]
   Genes: k141_195_40 and k141_84_4 and k141_84_5 and k141_84_6

157. Siderophore Mediated Iron Acquisition: Staphyloferrin A export
   ATP [cytosol] + H2O [cytosol] + Staphyloferrin A [cytosol] → ADP [cytosol] + H+ [cytosol] + Phosphate [cytosol] + Staphyloferrin A [extracellular space]
   Genes: k141_195_38 and k141_195_40 and k141_53_50

158. Sulfate transport in via proton symport
   H+ [extracellular space] + Sulfate [extracellular space] → H+ [cytosol] + Sulfate [cytosol]
   Genes: k141_102_11

159. Spermidine transport via ABC system, EC 3.6.3.31
   ATP [cytosol] + H2O [cytosol] + Spermidine [extracellular space] → ADP [cytosol] + H+ [cytosol] + Phosphate [cytosol] + Spermidine [cytosol]
   Genes: k141_207_19 or k141_207_21 or (k141_207_19 and k141_207_21 and k141_207_22) or (k141_206_19 and k141_206_20 and k141_206_21 and k141_207_22) or (k141_206_20 and k141_207_19 and k141_207_21 and k141_207_22) or (k141_206_22 and k141_207_19 and k141_207_20 and k141_207_21)

160. Sucrose ABC transporter (periplasm)
   ATP [cytosol] + H2O [cytosol] + Sucrose [periplasm] → ADP [cytosol] + H+ [cytosol] + Phosphate [cytosol] + Sucrose [cytosol]
   Genes: k141_218_9 and k141_246_64

161. Sucrose transport via PEP:Pyr PTS
   Phosphoenolpyruvate [cytosol] + Sucrose [extracellular space] → Pyruvate [cytosol] + Sucrose 6-phosphate [cytosol]
   Genes: k141_208_11 or k141_282_14 or (k141_208_11 and k141_282_14) or (k141_282_14 and k141_282_26)

162. Sulfoacetate transport via ABC system
   ATP [cytosol] + H2O [cytosol] + Sulfoacetate [extracellular space] → ADP [cytosol] + H+ [cytosol] + Phosphate [cytosol] + Sulfoacetate [cytosol]
   Genes: k141_149_26 and k141_224_21

163. Sulfate transport via ABC system, EC 3.6.3.25
   ATP [cytosol] + H2O [cytosol] + Sulfate [extracellular space] → ADP [cytosol] + H+ [cytosol] + Phosphate [cytosol] + Sulfate [cytosol]
   Genes: k141_282_19 or (k141_206_116 and k141_206_117) or (k141_206_116 and k141_282_20) or (k141_206_117 and k141_285_45) or (k141_282_20 and k141_285_45) or (k141_282_19 and k141_282_20 and k141_282_21 and k141_9_19)

164. Sulfur diffusion
   Sulfur [extracellular space] ⇌ Sulfur [cytosol]
   Genes: none (spontaneous)

165. Taurine transport via ABC system, EC 3.6.3.36
   ATP [cytosol] + H2O [cytosol] + Taurine [extracellular space] → ADP [cytosol] + H+ [cytosol] + Phosphate [cytosol] + Taurine [cytosol]
   Genes: k141_224_20 or k141_224_21 or k141_224_22 or (k141_149_26 and k141_224_21) or (k141_149_25 and k141_149_26 and k141_149_28)

166. Thymidine transport in via proton symport
   H+ [extracellular space] + Thymidine [extracellular space] → H+ [cytosol] + Thymidine [cytosol]
   Genes: k141_197_26 or k141_198_18 or k141_201_29

167. Thiamine transport via ABC system
   ATP [cytosol] + H2O [cytosol] + Thiamin [extracellular space] → ADP [cytosol] + H+ [cytosol] + Phosphate [cytosol] + Thiamin [cytosol]
   Genes: k141_206_61

168. L threonine reversible transport via proton symport
   H+ [extracellular space] + L-Threonine [extracellular space] → H+ [cytosol] + L-Threonine [cytosol]
   Genes: k141_24_12

169. Trehalose  transport via ABC system
   ATP [cytosol] + H2O [cytosol] + Trehalose [extracellular space] → ADP [cytosol] + H+ [cytosol] + Phosphate [cytosol] + Trehalose [cytosol]
   Genes: (k141_218_10 and k141_218_8) or (k141_218_8 and k141_246_64)

170. Trehalose transport via PEP:Pyr PTS, EC 2.7.1.69
   Phosphoenolpyruvate [cytosol] + Trehalose [extracellular space] → Pyruvate [cytosol] + Alpha,alpha'-Trehalose 6-phosphate [cytosol]
   Genes: (k141_207_44 and k141_213_76) or (k141_208_11 and k141_282_14) or (k141_282_14 and k141_59_21)

171. L tryptophan reversible transport via proton symport
   H+ [extracellular space] + L-Tryptophan [extracellular space] → H+ [cytosol] + L-Tryptophan [cytosol]
   Genes: k141_24_12 or k141_285_2

172. Thiosulfate permease
   H+ [extracellular space] + Thiosulfate [extracellular space] → H+ [cytosol] + Thiosulfate [cytosol]
   Genes: k141_189_78

173. Thiosulfate transport via ABC system, EC 3.6.3.25
   ATP [cytosol] + H2O [cytosol] + Thiosulfate [extracellular space] → ADP [cytosol] + H+ [cytosol] + Phosphate [cytosol] + Thiosulfate [cytosol]
   Genes: (k141_206_116 and k141_206_117) or (k141_206_116 and k141_282_20) or (k141_206_117 and k141_285_45) or (k141_282_20 and k141_285_45) or (k141_282_19 and k141_282_20 and k141_282_21 and k141_9_19)

174. Tetradecanoate transport via proton symport
   H+ [periplasm] + Tetradecanoate (n-C14:0) [periplasm] → H+ [cytosol] + Tetradecanoate (n-C14:0) [cytosol]
   Genes: k141_113_13

175. Tetracyline/H+ Antiport
   H+ [extracellular space] + Tetracycline [cytosol] → H+ [cytosol] + Tetracycline [extracellular space]
   Genes: k141_207_93

176. L tyrosine reversible transport via proton symport
   H+ [extracellular space] + L-Tyrosine [extracellular space] → H+ [cytosol] + L-Tyrosine [cytosol]
   Genes: k141_24_12 or k141_285_2

177. Urate permease
   H+ [extracellular space] + Urate [extracellular space] → H+ [cytosol] + Urate [cytosol]
   Genes: k141_287_11

178. Uracil transport in via proton symport
   H+ [extracellular space] + Uracil [extracellular space] → H+ [cytosol] + Uracil [cytosol]
   Genes: k141_140_40 or k141_207_129 or k141_238_4 or k141_287_11

179. L-valine transport via ABC system
   ATP [cytosol] + H2O [cytosol] + L-Valine [extracellular space] → ADP [cytosol] + H+ [cytosol] + Phosphate [cytosol] + L-Valine [cytosol]
   Genes: k141_206_72 or k141_207_177 or k141_210_14 or k141_210_15 or (k141_211_113 and k141_211_114 and k141_211_115 and k141_211_116)

180. L valine reversible transport via proton symport
   H+ [extracellular space] + L-Valine [extracellular space] → H+ [cytosol] + L-Valine [cytosol]
   Genes: k141_276_15

181. Xanthine transport in via proton symport
   H+ [extracellular space] + Xanthine [extracellular space] → H+ [cytosol] + Xanthine [cytosol]
   Genes: k141_140_40 or k141_207_129 or k141_287_11 or k141_94_38

182. Xylotriose ABC transport
   ATP [cytosol] + H2O [cytosol] + Xylotriose [extracellular space] → ADP [cytosol] + H+ [cytosol] + Phosphate [cytosol] + Xylotriose [cytosol]
   Genes: k141_246_44

183. Oligo-xylan ABC transport
   ATP [cytosol] + H2O [cytosol] + Xylan (4 backbone units, 1 glcur side chain) [extracellular space] → ADP [cytosol] + H+ [cytosol] + Phosphate [cytosol] + Xylan (4 backbone units, 1 glcur side chain) [cytosol]
   Genes: k141_246_44 or (k141_197_11 and k141_275_26 and k141_275_30 and k141_275_31 and k141_78_41)

184. Xylobiose ABC transport
   ATP [cytosol] + H2O [cytosol] + Xylobiose [extracellular space] → ADP [cytosol] + H+ [cytosol] + Phosphate [cytosol] + Xylobiose [cytosol]
   Genes: k141_246_44

185. D-xylose transport via ABC system
   ATP [cytosol] + H2O [cytosol] + D-Xylose [extracellular space] → ADP [cytosol] + H+ [cytosol] + Phosphate [cytosol] + D-Xylose [cytosol]
   Genes: k141_246_44 or (k141_105_3 and k141_164_16) or (k141_197_11 and k141_275_26 and k141_275_30 and k141_275_31 and k141_78_41)

186. D-xylose transport in via proton symport
   H+ [extracellular space] + D-Xylose [extracellular space] → H+ [cytosol] + D-Xylose [cytosol]
   Genes: k141_20_16 or k141_283_32

187. Facilitated diffusion
   Folate [extracellular space] → Folate [cytosol]
   Genes: k141_235_9

188. Acetoin transport via ABC system
   R Acetoin [extracellular space] + ATP [cytosol] + H2O [cytosol] → R Acetoin [cytosol] + ADP [cytosol] + H+ [cytosol] + Phosphate [cytosol]
   Genes: k141_207_28 or (k141_206_86 and k141_265_22)

189. Acetoin efflux  via ABC system
   R Acetoin [cytosol] + ATP [cytosol] + H2O [cytosol] → R Acetoin [extracellular space] + ADP [cytosol] + H+ [cytosol] + Phosphate [cytosol]
   Genes: k141_206_86 and k141_265_22

190. Arginineornithine antiporter
   L-Arginine [extracellular space] + L Ornithine [cytosol] ⇌ L-Arginine [cytosol] + L Ornithine [extracellular space]
   Genes: k141_136_7

191. Ornithine transport in via proton symport
   H+ [extracellular space] + L Ornithine [extracellular space] → H+ [cytosol] + L Ornithine [cytosol]
   Genes: k141_136_7

192. Cadminum transport out via antiport
   Cadmium [cytosol] + H+ [extracellular space] + Potassium [extracellular space] → Cadmium [extracellular space] + H+ [cytosol] + Potassium [cytosol]
   Genes: k141_206_129

193. Potassium transport via uniport (facilitated diffusion)
   Potassium [extracellular space] ⇌ Potassium [cytosol]
   Genes: k141_78_36

194. NAKtr
   Potassium [cytosol] + Sodium [extracellular space] → Potassium [extracellular space] + Sodium [cytosol]
   Genes: k141_243_2

195. Potassium ABC transporter, EC 3.6.3.10, 3.6.3.12
   ATP [cytosol] + H2O [cytosol] + Potassium [extracellular space] → ADP [cytosol] + H+ [cytosol] + Potassium [cytosol] + Phosphate [cytosol]
   Genes: k141_241_49 or k141_241_50 or (k141_241_49 and k141_241_50) or (k141_241_48 and k141_241_49 and k141_241_50)

196. Ammonium transport out via K+ antiport
   Potassium [cytosol] + Ammonium [extracellular space] → Potassium [extracellular space] + Ammonium [cytosol]
   Genes: k141_223_10

197. Zinc transport out via antiport
   H+ [extracellular space] + Potassium [extracellular space] + Zinc [cytosol] → H+ [cytosol] + Potassium [cytosol] + Zinc [extracellular space]
   Genes: k141_206_129

198. Zinc transport via ABC system, EC 3.6.3.5
   ATP [cytosol] + H2O [cytosol] + Zinc [extracellular space] → ADP [cytosol] + H+ [cytosol] + Phosphate [cytosol] + Zinc [cytosol]
   Genes: k141_211_128 or k141_261_4 or (k141_210_66 and k141_210_67) or (k141_210_67 and k141_261_6) or (k141_210_67 and k141_60_74) or (k141_210_67 and k141_210_68 and k141_261_6) or (k141_171_2 and k141_211_136 and k141_211_137 and k141_211_138 and k141_211_139)

199. Choline transport via ABC system
   ATP [cytosol] + Choline [extracellular space] + H2O [cytosol] → ADP [cytosol] + Choline [cytosol] + H+ [cytosol] + Phosphate [cytosol]
   Genes: k141_54_14 or (k141_54_13 and k141_54_14) or (k141_251_22 and k141_54_14 and k141_54_15)

200. T00114b
   ATP [cytosol] + Choline [cytosol] + H2O [cytosol] → ADP [cytosol] + Choline [extracellular space] + H+ [cytosol] + Phosphate [cytosol]
   Genes: k141_54_14

201. Cobalt (Co+2) transport via diffusion (extracellular to cytoplasm)
   Co2+ [cytosol] ⇌ Co2+ [extracellular space]
   Genes: k141_123_50 or k141_9_16

202. Cobalt transport via ABC system
   ATP [cytosol] + Co2+ [extracellular space] + H2O [cytosol] → ADP [cytosol] + Co2+ [cytosol] + H+ [cytosol] + Phosphate [cytosol]
   Genes: k141_110_21 or k141_206_61 or (k141_235_9 and k141_278_10) or (k141_171_2 and k141_211_136 and k141_211_137 and k141_211_138 and k141_211_139)

203. Copper transport via ABC system, EC 3.6.3.4
   ATP [cytosol] + Copper [extracellular space] + H2O [cytosol] → ADP [cytosol] + Copper [cytosol] + H+ [cytosol] + Phosphate [cytosol]
   Genes: k141_238_33

204. Copper export via ATPase, EC 3.6.3.4
   ATP [cytosol] + Copper [cytosol] + H2O [cytosol] → ADP [cytosol] + Copper [extracellular space] + H+ [cytosol] + Phosphate [cytosol]
   Genes: k141_238_33

205. LACLt2
   L-Lactate [extracellular space] ⇌ L-Lactate [cytosol]
   Genes: k141_287_60

206. L LACt3
   H+ [extracellular space] + L-Lactate [cytosol] → H+ [cytosol] + L-Lactate [extracellular space]
   Genes: k141_255_19

207. Malate HNa lactate antiporter
   2 H+ [extracellular space] + L-Lactate [cytosol] + L-Malate [extracellular space] + Sodium [cytosol] → 2 H+ [cytosol] + L-Lactate [extracellular space] + L-Malate [cytosol] + Sodium [extracellular space]
   Genes: k141_110_118

208. Magnesium transport via ABC system, EC 3.6.3.2
   ATP [cytosol] + H2O [cytosol] + Magnesium [extracellular space] → ADP [cytosol] + H+ [cytosol] + Magnesium [cytosol] + Phosphate [cytosol]
   Genes: k141_208_9

209. Magnesium transport in/out via permease (no H+)
   Magnesium [cytosol] ⇌ Magnesium [extracellular space]
   Genes: k141_123_50 or k141_150_12 or k141_9_16

210. Manganese transport via ABC system, EC 3.6.3.35
   ATP [cytosol] + H2O [cytosol] + Manganese [extracellular space] → ADP [cytosol] + H+ [cytosol] + Manganese [cytosol] + Phosphate [cytosol]
   Genes: k141_261_4 or k141_68_14 or (k141_261_4 and k141_261_5) or (k141_206_121 and k141_261_3 and k141_261_6) or (k141_210_67 and k141_261_3 and k141_261_5)

211. T0034b, EC 3.6.3.35
   ATP [cytosol] + H2O [cytosol] + Manganese [cytosol] → ADP [cytosol] + H+ [cytosol] + Manganese [extracellular space] + Phosphate [cytosol]
   Genes: k141_210_66

212. Manganese transport in via proton symport
   H+ [extracellular space] + Manganese [extracellular space] → H+ [cytosol] + Manganese [cytosol]
   Genes: k141_198_16

213. Mn2t
   2 H+ [extracellular space] + Manganese [cytosol] → 2 H+ [cytosol] + Manganese [extracellular space]
   Genes: k141_198_16

214. Molybdate transport via ABC system, EC 3.6.3.29
   ATP [cytosol] + H2O [cytosol] + Molybdate [extracellular space] → ADP [cytosol] + H+ [cytosol] + Molybdate [cytosol] + Phosphate [cytosol]
   Genes: k141_206_116 or k141_206_117 or (k141_206_116 and k141_206_117) or (k141_206_116 and k141_282_20) or (k141_206_117 and k141_206_118) or (k141_206_117 and k141_285_45) or (k141_206_117 and k141_72_18) or (k141_282_20 and k141_285_45) or (k141_206_116 and k141_206_117 and k141_206_118)

215. T06232b, EC 3.6.3.29
   ATP [cytosol] + H2O [cytosol] + Molybdate [cytosol] → ADP [cytosol] + H+ [cytosol] + Molybdate [extracellular space] + Phosphate [cytosol]
   Genes: k141_206_117 and k141_72_18

216. Nickel transport via ABC system, EC 3.6.3.24
   ATP [cytosol] + H2O [cytosol] + Nickel [extracellular space] → ADP [cytosol] + H+ [cytosol] + Nickel [cytosol] + Phosphate [cytosol]
   Genes: k141_143_15 or (k141_197_11 and k141_211_138 and k141_246_45) or (k141_206_47 and k141_211_136 and k141_211_138 and k141_211_139) or (k141_171_2 and k141_211_136 and k141_211_137 and k141_211_138 and k141_211_139)

217. Nickel transport in/out via permease(noH+)
   Nickel [cytosol] ⇌ Nickel [extracellular space]
   Genes: k141_123_50

218. Nitrite transport in via proton symport, reversible
   H+ [extracellular space] + Nitrite [extracellular space] → H+ [cytosol] + Nitrite [cytosol]
   Genes: k141_140_35 or k141_211_30 or k141_43_12

219. Nitrite transport out via proton antiport
   H+ [extracellular space] + Nitrite [cytosol] → H+ [cytosol] + Nitrite [extracellular space]
   Genes: k141_211_30

220. D-ribose transport via ABC system, EC 3.6.3.17
   ATP [cytosol] + H2O [cytosol] + D-Ribose [extracellular space] → ADP [cytosol] + H+ [cytosol] + Phosphate [cytosol] + D-Ribose [cytosol]
   Genes: k141_211_109 or (k141_105_3 and k141_105_4) or (k141_218_8 and k141_246_64) or (k141_105_3 and k141_105_4 and k141_105_5) or (k141_164_16 and k141_255_4 and k141_275_2) or (k141_211_108 and k141_211_110 and k141_218_8) or (k141_105_2 and k141_105_3 and k141_105_4 and k141_105_5)

221. D ribose transport out via ABC system
   ATP [cytosol] + H2O [cytosol] + D-Ribose [cytosol] → ADP [cytosol] + H+ [cytosol] + Phosphate [cytosol] + D-Ribose [extracellular space]
   Genes: k141_105_2 and k141_105_3 and k141_105_4 and k141_105_5

Subsystem: Transport